Path2Models BMID000000140678: Chlorocyclohexane and chlorobenzene degradation
Organism: Brevibacillus brevis (strain 47 / JCM 6285 / NBRC 100599)
1 reaction and 1 gene.
The model assigns no subsystems; reactions are grouped by the KEGG pathway of their KEGG reaction, so a group may be only a fragment of its pathway. Arrows are two-way because the pipeline did not curate directions.

1. Chloroacetic acid halidohydrolase (MNXR9912_i), EC 3.8.1.10, 3.8.1.2, 3.8.1.3, 3.8.1.9
   H(+) + glycolate + Cl(-) ⇌ chloroacetate + H2O  (intracellular)
   Genes: BBR47_31740